# Biosynthesis of secondary metabolites - Vicia villosa (hairy vetch) (part 4 of 4)
KEGG pathway vvo01110
Organism: Vicia villosa (hairy vetch) (Eukaryotes > Plants > Eudicots > Pea family)
The steps and any description are KEGG's general ones. This genome's genes are matched to them by orthology.

[Further reactions]
D-Fructose 6-phosphate <=> D-Fructose 1,6-bisphosphate. D-Fructose 1,6-bisphosphate + H2O <=> D-Fructose 6-phosphate + Orthophosphate (R00762, EC 3.1.3.11). Catalysed by fructose-1,6-bisphosphatase I: 131604874, 131609338, 131632489, 131634646, 131645132, 131653042.
D-Fructose 6-phosphate <=> D-Fructose 1,6-bisphosphate. Diphosphate + D-Fructose 6-phosphate <=> Orthophosphate + D-Fructose 1,6-bisphosphate (R00764, EC 2.7.1.90). Catalysed by diphosphate-dependent phosphofructokinase: 131595414, 131595478, 131600091, 131626858, 131634821, 131636958.
2-Oxoadipate <=> Glutaryl-CoA. 2-Oxoadipate + CoA + NAD+ <=> Glutaryl-CoA + CO2 + NADH + H+ (R01933, EC 1.2.1.-). Catalysed by dihydrolipoyl dehydrogenase: 131595267, 131630643, 131631046; 2-oxoglutarate dehydrogenase E2 component (dihydrolipoamide succinyltransferase): 131615793.
L-2-Aminoadipate 6-semialdehyde <=> N6-(L-1,3-Dicarboxypropyl)-L-lysine. N6-(L-1,3-Dicarboxypropyl)-L-lysine + NAD+ + H2O <=> L-Glutamate + L-2-Aminoadipate 6-semialdehyde + NADH + H+ (R02313, EC 1.5.1.9). Catalysed by alpha-aminoadipic semialdehyde synthase: 131630128.
N6-(L-1,3-Dicarboxypropyl)-L-lysine <=> L-Lysine. N6-(L-1,3-Dicarboxypropyl)-L-lysine + NADP+ + H2O <=> L-Lysine + 2-Oxoglutarate + NADPH + H+ (R00716, EC 1.5.1.8). Catalysed by alpha-aminoadipic semialdehyde synthase: 131630128.
L-2-Aminoadipate <=> L-2-Aminoadipate 6-semialdehyde. L-2-Aminoadipate 6-semialdehyde + NAD+ + H2O <=> L-2-Aminoadipate + NADH + H+ (R03102, EC 1.2.1.31). Catalysed by aldehyde dehydrogenase family 7 member A1: 131594999, 131595000, 131626561, 131632545, 131632546.
L-2-Aminoadipate <=> L-2-Aminoadipate 6-semialdehyde. L-2-Aminoadipate 6-semialdehyde + NADP+ + H2O <=> L-2-Aminoadipate + NADPH + H+ (R03103, EC 1.2.1.31). Catalysed by aldehyde dehydrogenase family 7 member A1: 131594999, 131595000, 131626561, 131632545, 131632546.
Indole <=> L-Tryptophan. L-Serine + Indole <=> L-Tryptophan + H2O (R00674, EC 4.2.1.20). Catalysed by tryptophan synthase alpha chain: 131610226, 131612468, 131621584; tryptophan synthase beta chain: 131633526, 131635445, 131637161, 131647155, 131647156, 131662438, 131662439; tryptophan synthase beta chain: 131652891.
S-Adenosyl-L-methionine <=> S-Adenosylmethioninamine. S-Adenosyl-L-methionine + H+ <=> S-Adenosylmethioninamine + CO2 (R00178, EC 4.1.1.50). Catalysed by S-adenosylmethionine decarboxylase: 131599936, 131603339, 131608939, 131608940, 131608943, 131608944, 131608946, 131608947, 131642031, 131649775.
L-Arginine <=> Urea + L-Ornithine. L-Arginine + H2O <=> L-Ornithine + Urea (R00551, EC 3.5.3.1). Catalysed by arginase: 131637693, 131643344, 131643346.
L-Arginine <=> Agmatine. L-Arginine <=> Agmatine + CO2 (R00566, EC 4.1.1.19). Catalysed by arginine decarboxylase: 131602116.
Agmatine <=> N-Carbamoylputrescine. Agmatine + H2O <=> N-Carbamoylputrescine + Ammonia (R01416, EC 3.5.3.12). Catalysed by agmatine deiminase: 131621437.
Isocitrate <=> 2-Oxoglutarate. Isocitrate + NAD+ <=> 2-Oxoglutarate + CO2 + NADH + H+ (R00709, EC 1.1.1.41). Catalysed by isocitrate dehydrogenase (NAD+): 131641175, 131644609, 131651974, 131660878.
Isocitrate <=> Oxalosuccinate. Isocitrate + NADP+ <=> Oxalosuccinate + NADPH + H+ (R01899, EC 1.1.1.42). Catalysed by isocitrate dehydrogenase: 131620897, 131637774, 131642534, 131652713, 131652719.
Oxalosuccinate <=> 2-Oxoglutarate. Oxalosuccinate <=> 2-Oxoglutarate + CO2 (R00268, EC 1.1.1.42). Catalysed by isocitrate dehydrogenase: 131620897, 131637774, 131642534, 131652713, 131652719.
(S)-Malate <=> Fumarate. (S)-Malate <=> Fumarate + H2O (R01082, EC 4.2.1.2). Catalysed by fumarate hydratase, class II: 131643943.
D-Glucose 1-phosphate <=> ADP-glucose. ADP-glucose + H2O <=> AMP + D-Glucose 1-phosphate (R00951, EC 3.6.1.21). Catalysed by ADP-sugar diphosphatase: 131637628.
D-Glucose 1-phosphate <=> alpha-D-Glucose 6-phosphate (R00959, EC 5.4.2.2). Catalysed by phosphoglucomutase: 131604070, 131624777, 131643520, 131650513.
alpha-D-Glucose 6-phosphate <=> beta-D-Glucose 6-phosphate (R02739, EC 5.1.3.15, 5.3.1.9). Catalysed by glucose-6-phosphate 1-epimerase: 131595113, 131601044, 131602790, 131610723, 131629819, 131631340, 131646780, 131647078, 131647474, 131652692, 131655343; glucose-6-phosphate isomerase: 131627048, 131633015, 131641605, 131652794.
D-Glucono-1,5-lactone 6-phosphate <=> 6-Phospho-D-gluconate. D-Glucono-1,5-lactone 6-phosphate + H2O <=> 6-Phospho-D-gluconate (R02035, EC 3.1.1.31). Catalysed by 6-phosphogluconolactonase: 131596062.
alpha-D-Glucose 6-phosphate <=> beta-D-Fructose 6-phosphate (R02740, EC 5.3.1.9). Catalysed by glucose-6-phosphate isomerase: 131627048, 131633015, 131641605, 131652794.
alpha-D-Glucose 6-phosphate <=> D-Fructose 6-phosphate (R13199, EC 5.3.1.9). Catalysed by glucose-6-phosphate isomerase: 131627048, 131633015, 131641605, 131652794.
D-Glucose 1-phosphate <=> D-Glucose 6-phosphate (R08639, EC 5.4.2.2). Catalysed by phosphoglucomutase: 131604070, 131624777, 131643520, 131650513.
D-Glucose 6-phosphate <=> D-Glucose. ATP + D-Glucose <=> ADP + D-Glucose 6-phosphate (R00299, EC 2.7.1.1). Catalysed by hexokinase: 131594211, 131594283, 131603821, 131618119, 131652507.
D-Gluconic acid <=> 6-Phospho-D-gluconate. ATP + D-Gluconic acid <=> ADP + 6-Phospho-D-gluconate (R01737, EC 2.7.1.12). Catalysed by gluconokinase: 131620515.
D-Glucose 6-phosphate <=> D-Fructose 6-phosphate (R00771, EC 5.3.1.9). Catalysed by glucose-6-phosphate isomerase: 131627048, 131633015, 131641605, 131652794.
1D-myo-Inositol 3-phosphate <=> myo-Inositol. 1D-myo-Inositol 3-phosphate + H2O <=> myo-Inositol + Orthophosphate (R01187, EC 3.1.3.25). Catalysed by myo-inositol-1(or 4)-monophosphatase: 131594830; inositol-phosphate phosphatase / L-galactose 1-phosphate phosphatase: 131595392.
1D-myo-Inositol 3-phosphate <=> myo-Inositol. ATP + myo-Inositol <=> ADP + 1D-myo-Inositol 3-phosphate (R07279, EC 2.7.1.64). Catalysed by 1D-myo-inositol 3-kinase: 131620730.
Starch <=> D-Glucose 1-phosphate. Starch + Orthophosphate <=> Amylose + D-Glucose 1-phosphate (R02111, EC 2.4.1.1). Catalysed by glycogen phosphorylase: 131602476, 131633676, 131644937, 131652865, 131662223; 4-alpha-glucanotransferase: 131609985, 131623720, 131661164.
Starch <=> Maltose + Dextrin. Starch <=> Dextrin + Maltose (R02112, EC 3.2.1.1, 3.2.1.2). Catalysed by alpha-amylase: 131594158, 131594159, 131594236, 131596513, 131597075, 131598599, 131608878, 131637507; beta-amylase: 131601725, 131603743, 131609615, 131625092, 131628291, 131628437, 131634911, 131635815, 131637612, 131651883, 131652332, 131653339, 131653710.
Maltodextrin <=> Maltose. Maltodextrin + H2O <=> Maltose (R11262, EC 3.2.1.1, 3.2.1.2). Catalysed by alpha-amylase: 131594158, 131594159, 131594236, 131596513, 131597075, 131598599, 131608878, 131637507; beta-amylase: 131601725, 131603743, 131609615, 131625092, 131628291, 131628437, 131634911, 131635815, 131637612, 131651883, 131652332, 131653339, 131653710.
alpha,alpha-Trehalose <=> D-Glucose. alpha,alpha-Trehalose + H2O <=> 2 D-Glucose (R00010, EC 3.2.1.28). Catalysed by alpha,alpha-trehalase: 131603750.
Isoquercitrin <=> Quercetin 3-O-beta-D-glucosyl-(1->2)-beta-D-glucoside. Isoquercitrin + UDP-glucose <=> Quercetin 3-O-beta-D-glucosyl-(1->2)-beta-D-glucoside + UDP (R06812, EC 2.4.1.239). Catalysed by flavonol-3-O-glucoside/galactoside glucosyltransferase: 131647953.
Succinate <=> Succinyl-CoA. GTP + Succinate + CoA <=> GDP + Orthophosphate + Succinyl-CoA (R00432, EC 6.2.1.4). Catalysed by succinyl-CoA synthetase alpha subunit: 131653319; succinyl-CoA synthetase beta subunit: 131632383.
Succinate <=> Succinyl-CoA. ITP + Succinate + CoA <=> IDP + Orthophosphate + Succinyl-CoA (R00727, EC 6.2.1.4). Catalysed by succinyl-CoA synthetase alpha subunit: 131653319; succinyl-CoA synthetase beta subunit: 131632383.
Succinate <=> Fumarate. Quinone + Succinate <=> Hydroquinone + Fumarate (R02164, EC 1.3.5.1). Catalysed by succinate dehydrogenase (ubiquinone) flavoprotein subunit: 131608228, 131632260, 131652101; succinate dehydrogenase (ubiquinone) iron-sulfur subunit: 131609094, 131635958; succinate dehydrogenase (ubiquinone) cytochrome b560 subunit: 131601757, 131603890, 131631042, 131639015; succinate dehydrogenase (ubiquinone) subunit 4: 131616831, 131633972, 131661739.
O-Phospho-L-homoserine <=> L-Cystathionine. O-Phospho-L-homoserine + L-Cysteine <=> L-Cystathionine + Orthophosphate (R13363, EC 2.5.1.160). Catalysed by plant cystathionine gamma-synthase: 131594552, 131608827.
L-Threonine <=> Glycine. L-Threonine <=> Glycine + Acetaldehyde (R00751, EC 4.1.2.48). Catalysed by threonine aldolase: 131612880.
L-Threonine <=> 2-Oxobutanoate. L-Threonine <=> 2-Oxobutanoate + Ammonia (R00996, EC 4.3.1.19). Catalysed by threonine dehydratase: 131644659.
Daidzein <=> Isoformononetin. Daidzein + S-Adenosyl-L-methionine <=> Isoformononetin + S-Adenosyl-L-homocysteine (R07724, EC 2.1.1.150). Catalysed by isoflavone-7-O-methyltransferase: 131608885.
2',7-Dihydroxy-4',5'-methylenedioxyisoflavone <=> (+)-Sophorol. 2',7-Dihydroxy-4',5'-methylenedioxyisoflavone + NADPH + H+ <=> (+)-Sophorol + NADP+ (R07747, EC 1.3.1.45). Catalysed by 2'-hydroxyisoflavone reductase: 131652077.
(+)-6a-Hydroxymaackiain <=> Pisatin. (+)-6a-Hydroxymaackiain + S-Adenosyl-L-methionine <=> Pisatin + S-Adenosyl-L-homocysteine (R07750, EC 2.1.1.270). Catalysed by (+)-6a-hydroxymaackiain 3-O-methyltransferase: 131607454.
Abscisate <=> Abscisic acid glucose ester. Abscisate + UDP-glucose <=> Abscisic acid glucose ester + UDP (R07575, EC 2.4.1.263). Catalysed by abscisate beta-glucosyltransferase: 131602567, 131607410.
dTDP-L-rhamnose <=> dTDP-4-oxo-6-deoxy-D-glucose. dTDP-L-rhamnose + NADP+ <=> dTDP-4-oxo-6-deoxy-D-glucose + NADPH + H+ (R08935, EC 1.1.1.-). Catalysed by 3,5-epimerase/4-reductase: 131637179.
Geranyl diphosphate <=> all-trans-Nonaprenyl diphosphate. Geranyl diphosphate + 7 Isopentenyl diphosphate <=> all-trans-Nonaprenyl diphosphate + 7 Diphosphate (R09250, EC 2.5.1.84). Catalysed by all-trans-nonaprenyl-diphosphate synthase: 131639078, 131653360.
9-cis-beta-Carotene <=> 9-cis-10'-Apo-beta-carotenal. 9-cis-beta-Carotene + Oxygen <=> 9-cis-10'-Apo-beta-carotenal + beta-Ionone (R10557, EC 1.13.11.68). Catalysed by 9-cis-beta-carotene 9',10'-cleaving dioxygenase: 131611510.
Violaxanthin <=> Capsorubin (R07320, EC 5.3.99.8). Catalysed by capsanthin/capsorubin synthase: 131647882.
Antheraxanthin <=> Capsanthin (R07321, EC 5.3.99.8). Catalysed by capsanthin/capsorubin synthase: 131647882.
Kaempferol 3-O-glucoside <=> Kaempferol 3-O-beta-D-glucosyl-(1->2)-beta-D-glucoside. Kaempferol 3-O-glucoside + UDP-glucose <=> Kaempferol 3-O-beta-D-glucosyl-(1->2)-beta-D-glucoside + UDP (R06804, EC 2.4.1.239). Catalysed by flavonol-3-O-glucoside/galactoside glucosyltransferase: 131647953.
Kaempferol-3-O-galactoside <=> Kaempferol 3-O-beta-D-glucosylgalactoside. Kaempferol-3-O-galactoside + UDP-glucose <=> Kaempferol 3-O-beta-D-glucosylgalactoside + UDP (R08128, EC 2.4.1.-). Catalysed by flavonol-3-O-glucoside/galactoside glucosyltransferase: 131647953.
cis-3,4-Leucopelargonidin <=> Dihydrokaempferol. cis-3,4-Leucopelargonidin + 2-Oxoglutarate + Oxygen <=> Dihydrokaempferol + Succinate + CO2 + H2O (R06540, EC 1.14.20.4). Catalysed by anthocyanidin synthase: 131652417.
cis-3,4-Leucopelargonidin <=> Afzelechin. cis-3,4-Leucopelargonidin + NADPH + H+ <=> Afzelechin + NADP+ + H2O (R06615, EC 1.17.1.3). Catalysed by leucoanthocyanidin reductase: 131613796.
Aminofructose 6-phosphate <=> Iminoerythrose 4-phosphate. Aminofructose 6-phosphate + D-Ribose 5-phosphate <=> Iminoerythrose 4-phosphate + Sedoheptulose 7-phosphate (R06590, EC 2.2.1.1). Catalysed by transketolase: 131601482, 131601483, 131648944, 131648995.
Cadaverine <=> 5-Aminopentanal. Cadaverine + H2O + Oxygen <=> 5-Aminopentanal + Ammonia + Hydrogen peroxide (R06740, EC 1.4.3.21). Catalysed by primary-amine oxidase: 131611644, 131632469, 131640074, 131640515, 131640517, 131643462, 131661667.
AMP <=> ADP. ADP + H2O <=> AMP + Orthophosphate (R00122, EC 3.6.1.5). Catalysed by apyrase: 131609887, 131612294, 131612295.
AMP <=> ADP. ATP + AMP <=> 2 ADP (R00127, EC 2.7.4.3). Catalysed by adenylate kinase: 131604560, 131629510, 131629899, 131635511; adenylate kinase: 131615952.
AMP <=> IMP. AMP + H2O <=> IMP + Ammonia (R00181, EC 3.5.4.6). Catalysed by AMP deaminase: 131601336, 131609377.
IMP <=> Xanthosine 5'-phosphate. IMP + NAD+ + H2O <=> Xanthosine 5'-phosphate + NADH + H+ (R01130, EC 1.1.1.205). Catalysed by IMP dehydrogenase: 131609925.
L-Asparagine <=> L-Aspartate. L-Asparagine + H2O <=> L-Aspartate + Ammonia (R00485, EC 3.5.1.1). Catalysed by L-asparaginase / beta-aspartyl-peptidase: 131596494, 131596495, 131634672, 131634684, 131655304, 131655305.
L-Asparagine <=> L-Aspartate. ATP + L-Aspartate + L-Glutamine + H2O <=> AMP + Diphosphate + L-Asparagine + L-Glutamate (R00578, EC 6.3.5.4). Catalysed by asparagine synthase (glutamine-hydrolysing): 131620739, 131629105, 131629704, 131661447.
N-Acetylornithine <=> L-Ornithine. N-Acetylornithine + H2O <=> Acetate + L-Ornithine (R00669, EC 3.5.1.14, 3.5.1.16). Catalysed by acetylornithine deacetylase: 131646954; aminoacylase: 131595736, 131595737, 131625183, 131625184, 131649548.
(S)-Lactate <=> Pyruvate. (S)-Lactate + NAD+ <=> Pyruvate + NADH + H+ (R00703, EC 1.1.1.27). Catalysed by L-lactate dehydrogenase: 131606174, 131606195, 131646997.
Ethanol <=> Acetaldehyde. Ethanol + NADP+ <=> Acetaldehyde + NADPH + H+ (R00746, EC 1.1.1.2). Catalysed by alcohol dehydrogenase (NADP+): 131601425, 131601426, 131606125, 131606355, 131609429, 131609509, 131609519, 131611828, 131611988, 131633636, 131633638, 131640420, 131641270.
Ethanol <=> Acetaldehyde. Ethanol + NAD+ <=> Acetaldehyde + NADH + H+ (R00754, EC 1.1.1.1). Catalysed by alcohol dehydrogenase: 131637195, 131653276; S-(hydroxymethyl)glutathione dehydrogenase / alcohol dehydrogenase: 131610044, 131617873, 131622324, 131624745, 131628621, 131628939, 131628940, 131631288, 131631289, 131646570, 131646571, 131655992, 131660980, 131661725; alcohol dehydrogenase class-P: 131661339, 131661340, 131661341, 131661342, 131661343.
5-Phosphoribosylamine <=> 5-Phospho-alpha-D-ribose 1-diphosphate. 5-Phosphoribosylamine + Diphosphate + L-Glutamate <=> L-Glutamine + 5-Phospho-alpha-D-ribose 1-diphosphate + H2O (R01072, EC 2.4.2.14). Catalysed by amidophosphoribosyltransferase: 131601447, 131602125, 131641012, 131659985, 131660444.
L-Leucine <=> 4-Methyl-2-oxopentanoate. L-Leucine + 2-Oxoglutarate <=> 4-Methyl-2-oxopentanoate + L-Glutamate (R01090, EC 2.6.1.42). Catalysed by branched-chain amino acid aminotransferase: 131607572, 131652295, 131660790, 131660791, 131660792.
Butanoyl-CoA <=> Crotonoyl-CoA. Butanoyl-CoA + FAD <=> FADH2 + Crotonoyl-CoA (R01175, EC 1.3.3.6, 1.3.8.7). Catalysed by acyl-CoA oxidase: 131602354, 131603210, 131609381, 131629437, 131630971, 131632138, 131635350, 131637977, 131652357; acyl-CoA dehydrogenase: 131595223.
L-Asparagine <=> 3-Cyano-L-alanine. L-Asparagine <=> 3-Cyano-L-alanine + H2O (R01267, EC 3.5.5.4, 4.2.1.65). Catalysed by beta-cyano-L-alanine hydratase/nitrilase: 131625996.
alpha-D-Glucose <=> beta-D-Glucose (R01602, EC 5.1.3.3). Catalysed by aldose 1-epimerase: 131594427, 131594439, 131604924, 131608761, 131608809, 131652836.
beta-D-Glucose <=> beta-D-Glucose 6-phosphate. ATP + beta-D-Glucose <=> ADP + beta-D-Glucose 6-phosphate (R01600, EC 2.7.1.1). Catalysed by hexokinase: 131594211, 131594283, 131603821, 131618119, 131652507.
alpha-D-Glucose <=> alpha-D-Glucose 6-phosphate. ATP + alpha-D-Glucose <=> ADP + alpha-D-Glucose 6-phosphate (R01786, EC 2.7.1.1). Catalysed by hexokinase: 131594211, 131594283, 131603821, 131618119, 131652507.
(S)-3-Hydroxybutanoyl-CoA <=> Acetoacetyl-CoA. (S)-3-Hydroxybutanoyl-CoA + NAD+ <=> Acetoacetyl-CoA + NADH + H+ (R01975, EC 1.1.1.35). Catalysed by enoyl-CoA hydratase/3-hydroxyacyl-CoA dehydrogenase: 131636678, 131637337.
2-Hexaprenyl-3-methyl-5-hydroxy-6-methoxy-1,4-benzoquinone <=> Ubiquinone-6. 2-Hexaprenyl-3-methyl-5-hydroxy-6-methoxy-1,4-benzoquinone + S-Adenosyl-L-methionine <=> Ubiquinone-6 + S-Adenosyl-L-homocysteine (R02175, EC 2.1.1.64). Catalysed by polyprenyldihydroxybenzoate methyltransferase / 3-demethylubiquinol 3-O-methyltransferase: 131615834.
N-Acetylornithine <=> N-Acetyl-L-glutamate 5-semialdehyde. N-Acetylornithine + 2-Oxoglutarate <=> N-Acetyl-L-glutamate 5-semialdehyde + L-Glutamate (R02283, EC 2.6.1.11). Catalysed by acetylornithine aminotransferase: 131609180.
Cinnamaldehyde <=> Cinnamoyl-CoA. Cinnamaldehyde + CoA + NADP+ <=> Cinnamoyl-CoA + NADPH + H+ (R02506, EC 1.2.1.44). Catalysed by cinnamoyl-CoA reductase: 131606100, 131633051, 131654035.
Prunasin <=> Mandelonitrile. Prunasin + H2O <=> Mandelonitrile + D-Glucose (R02558, EC 3.2.1.21). Catalysed by beta-glucosidase: 131593220, 131601219, 131601220, 131601221, 131601222, 131601339, 131601342, 131601508, 131602037, 131602038, 131602039, 131602041, 131602438, 131602479, 131602480, 131605402, 131606172, 131606439, 131607068, 131607298, 131620749, 131620751, 131621854, 131621855, 131638775, 131643220, 131651720, 131653295, 131653296, 131653302; beta-glucosidase: 131594528, 131604207, 131604209, 131604343, 131604497, 131604502, 131604503, 131606272, 131606381, 131606492, 131606493, 131606495, 131609940, 131612257, 131614977, 131620190, 131620191, 131620258, 131622463, 131628922, 131630272, 131630434, 131636621, 131636622, 131636623, 131638620, 131639459, 131639460, 131640619, 131642468, 131658641, 131661712; beta-glucosidase: 131594410, 131595455, 131595457, 131598758, 131627124, 131631010, 131631011, 131642091, 131642092, 131647979, 131653645.
Long-chain acyl-CoA <=> Long-chain fatty acid. Long-chain acyl-CoA + H2O <=> Long-chain fatty acid + CoA (R09450, EC 3.1.2.2). Catalysed by acyl-coenzyme A thioesterase 1/2/4: 131609611, 131614352, 131637620.
Prunasin <=> Amygdalin. Prunasin + D-Glucose <=> Amygdalin + H2O (R02985, EC 3.2.1.21). Catalysed by beta-glucosidase: 131593220, 131601219, 131601220, 131601221, 131601222, 131601339, 131601342, 131601508, 131602037, 131602038, 131602039, 131602041, 131602438, 131602479, 131602480, 131605402, 131606172, 131606439, 131607068, 131607298, 131620749, 131620751, 131621854, 131621855, 131638775, 131643220, 131651720, 131653295, 131653296, 131653302; beta-glucosidase: 131594528, 131604207, 131604209, 131604343, 131604497, 131604502, 131604503, 131606272, 131606381, 131606492, 131606493, 131606495, 131609940, 131612257, 131614977, 131620190, 131620191, 131620258, 131622463, 131628922, 131630272, 131630434, 131636621, 131636622, 131636623, 131638620, 131639459, 131639460, 131640619, 131642468, 131658641, 131661712; beta-glucosidase: 131594410, 131595455, 131595457, 131598758, 131627124, 131631010, 131631011, 131642091, 131642092, 131647979, 131653645.
(S)-3-Hydroxybutanoyl-CoA <=> Crotonoyl-CoA. (S)-3-Hydroxybutanoyl-CoA <=> Crotonoyl-CoA + H2O (R03026, EC 4.2.1.17). Catalysed by enoyl-CoA hydratase: 131630891, 131660832; enoyl-CoA hydratase/3-hydroxyacyl-CoA dehydrogenase: 131636678, 131637337.
(S)-2-Methylbutanoyl-CoA <=> 2-Methylbut-2-enoyl-CoA. (S)-2-Methylbutanoyl-CoA + Acceptor <=> 2-Methylbut-2-enoyl-CoA + Reduced acceptor (R03172, EC 1.3.8.7). Catalysed by acyl-CoA dehydrogenase: 131595223.
Links (S)-2-Methylbutanoyl-CoA and CoA. (S)-2-Methylbutanoyl-CoA + Enzyme N6-(dihydrolipoyl)lysine <=> CoA + [Dihydrolipoyllysine-residue (2-methylpropanoyl)transferase] S-(2-methylbutanoyl)dihydrolipoyllysine (R03174, EC 2.3.1.168). Catalysed by 2-oxoisovalerate dehydrogenase E2 component (dihydrolipoyl transacylase): 131631366.
Lathosterol <=> 5alpha-Cholest-8-en-3beta-ol (R03353, EC 5.3.3.5). Catalysed by cholestenol Delta-isomerase: 131598711.
(3Z)-Phytochromobilin <=> Biliverdin. (3Z)-Phytochromobilin + 2 Oxidized ferredoxin <=> Biliverdin + 2 Reduced ferredoxin (R03678, EC 1.3.7.4). Catalysed by phytochromobilin:ferredoxin oxidoreductase: 131617749.
5-Phosphoribosylamine <=> 5'-Phosphoribosylglycinamide. ATP + 5-Phosphoribosylamine + Glycine <=> ADP + Orthophosphate + 5'-Phosphoribosylglycinamide (R04144, EC 6.3.4.13). Catalysed by phosphoribosylamine---glycine ligase: 131651918.
5'-Phosphoribosylglycinamide <=> 5'-Phosphoribosyl-N-formylglycinamide. 10-Formyltetrahydrofolate + 5'-Phosphoribosylglycinamide <=> Tetrahydrofolate + 5'-Phosphoribosyl-N-formylglycinamide (R04325, EC 2.1.2.2). Catalysed by phosphoribosylglycinamide formyltransferase: 131623381.
5'-Phosphoribosyl-N-formylglycinamide <=> 2-(Formamido)-N1-(5'-phosphoribosyl)acetamidine. ATP + 5'-Phosphoribosyl-N-formylglycinamide + L-Glutamine + H2O <=> ADP + Orthophosphate + 2-(Formamido)-N1-(5'-phosphoribosyl)acetamidine + L-Glutamate (R04463, EC 6.3.5.3). Catalysed by phosphoribosylformylglycinamidine synthase: 131603754.
1-(5-Phospho-D-ribosyl)-5-amino-4-imidazolecarboxylate <=> Aminoimidazole ribotide. 1-(5-Phospho-D-ribosyl)-5-amino-4-imidazolecarboxylate <=> Aminoimidazole ribotide + CO2 (R04209, EC 4.1.1.21). Catalysed by phosphoribosylaminoimidazole carboxylase: 131644161.
1-(5-Phospho-D-ribosyl)-5-amino-4-imidazolecarboxylate <=> 1-(5'-Phosphoribosyl)-5-amino-4-(N-succinocarboxamide)-imidazole. ATP + 1-(5-Phospho-D-ribosyl)-5-amino-4-imidazolecarboxylate + L-Aspartate <=> ADP + Orthophosphate + 1-(5'-Phosphoribosyl)-5-amino-4-(N-succinocarboxamide)-imidazole (R04591, EC 6.3.2.6). Catalysed by phosphoribosylaminoimidazole-succinocarboxamide synthase: 131617316, 131647517.
(2S,3S)-3-Hydroxy-2-methylbutanoyl-CoA <=> 2-Methylbut-2-enoyl-CoA. (2S,3S)-3-Hydroxy-2-methylbutanoyl-CoA <=> 2-Methylbut-2-enoyl-CoA + H2O (R04204, EC 4.2.1.17). Catalysed by enoyl-CoA hydratase: 131630891, 131660832.
Chlorophyllide <=> Protochlorophyllide. Chlorophyllide + NADP+ <=> Protochlorophyllide + NADPH + H+ (R03845, EC 1.3.1.33). Catalysed by protochlorophyllide reductase: 131653650.
Chlorophyllide <=> Chlorophyll a. Chlorophyll a + H2O <=> Chlorophyllide + Phytol (R05618, EC 3.1.1.14). Catalysed by chlorophyllase: 131600185.
Chlorophyllide <=> Chlorophyll a. Chlorophyllide + Phytyl diphosphate <=> Chlorophyll a + Diphosphate (R06284, EC 2.5.1.62). Catalysed by chlorophyll/bacteriochlorophyll a synthase: 131611926.
Chlorophyllide <=> 7(1)-Hydroxychlorophyllide a. Chlorophyllide + Oxygen + NADPH + H+ <=> 7(1)-Hydroxychlorophyllide a + H2O + NADP+ (R08203, EC 1.14.13.122). Catalysed by chlorophyllide a oxygenase: 131595995.
7(1)-Hydroxychlorophyllide a <=> Chlorophyllide b. 7(1)-Hydroxychlorophyllide a + Oxygen + NADPH + H+ <=> Chlorophyllide b + 2 H2O + NADP+ (R08204, EC 1.14.13.122). Catalysed by chlorophyllide a oxygenase: 131595995.
Chlorophyllide b <=> Chlorophyll b. Chlorophyllide b + Phytyl diphosphate <=> Chlorophyll b + Diphosphate (R09067, EC 2.5.1.62). Catalysed by chlorophyll/bacteriochlorophyll a synthase: 131611926.
7(1)-Hydroxychlorophyll a <=> Chlorophyll a. 7(1)-Hydroxychlorophyll a + 2 Reduced ferredoxin + 2 H+ <=> Chlorophyll a + 2 Oxidized ferredoxin + H2O (R09071, EC 1.17.7.2). Catalysed by 7-hydroxymethyl chlorophyll a reductase: 131595842.
Chlorophyllide b <=> Chlorophyll b. Chlorophyll b + H2O <=> Chlorophyllide b + Phytol (R09068, EC 3.1.1.14). Catalysed by chlorophyllase: 131600185.
Bacteriochlorophyllide a <=> Geranylgeranyl bacteriochlorophyllide a. Geranylgeranyl diphosphate + Bacteriochlorophyllide a <=> Geranylgeranyl bacteriochlorophyllide a + Diphosphate (R11514, EC 2.5.1.133). Catalysed by chlorophyll/bacteriochlorophyll a synthase: 131611926.
Divinyl chlorophyllide a <=> Divinylprotochlorophyllide. Divinyl chlorophyllide a + NADP+ <=> Divinylprotochlorophyllide + NADPH + H+ (R06286, EC 1.3.1.33). Catalysed by protochlorophyllide reductase: 131653650.
(-)-Epiafzelechin <=> Pelargonidin. (-)-Epiafzelechin + 2 NADP+ <=> Pelargonidin + 2 NADPH + H+ (R06541, EC 1.3.1.77). Catalysed by anthocyanidin reductase: 131602777.
(-)-Epicatechin <=> Cyanidin. (-)-Epicatechin + 2 NADP+ <=> Cyanidin + 2 NADPH + H+ (R06542, EC 1.3.1.77). Catalysed by anthocyanidin reductase: 131602777.
Cyanidin <=> Leucocyanidin. Cyanidin + Succinate + CO2 + 2 H2O <=> Leucocyanidin + 2-Oxoglutarate + Oxygen + H+ (R05036, EC 1.14.20.4). Catalysed by anthocyanidin synthase: 131652417.
Leucocyanidin <=> Taxifolin. Leucocyanidin + 2-Oxoglutarate + Oxygen <=> Taxifolin + Succinate + CO2 + H2O (R05723, EC 1.14.20.4). Catalysed by anthocyanidin synthase: 131652417.
Leucocyanidin <=> (+)-Catechin. Leucocyanidin + NADPH + H+ <=> (+)-Catechin + NADP+ + H2O (R06532, EC 1.17.1.3). Catalysed by leucoanthocyanidin reductase: 131613796.
(-)-Epigallocatechin <=> Delphinidin. (-)-Epigallocatechin + 2 NADP+ <=> Delphinidin + 2 NADPH + H+ (R06543, EC 1.3.1.77). Catalysed by anthocyanidin reductase: 131602777.
Delphinidin <=> Leucodelphinidin. Delphinidin + Succinate + CO2 + 2 H2O <=> Leucodelphinidin + 2-Oxoglutarate + Oxygen + H+ (R05037, EC 1.14.20.4). Catalysed by anthocyanidin synthase: 131652417.
Leucodelphinidin <=> (+)-Gallocatechin. Leucodelphinidin + NADPH + H+ <=> (+)-Gallocatechin + NADP+ + H2O (R06533, EC 1.17.1.3). Catalysed by leucoanthocyanidin reductase: 131613796.
Long-chain aldehyde <=> Alkane. Long-chain aldehyde <=> Alkane + CO (R09466, EC 4.1.99.5). Catalysed by aldehyde decarbonylase: 131601846, 131612385, 131612386, 131616144, 131616145, 131622919, 131622940.
(2E,6E)-Farnesol <=> trans,trans-Farnesyl phosphate. (2E,6E)-Farnesol + CTP <=> trans,trans-Farnesyl phosphate + CDP (R09849, EC 2.7.1.216). Catalysed by farnesol kinase: 131628570, 131628765.
(+)-Secoisolariciresinol <=> (-)-Lariciresinol. (+)-Secoisolariciresinol + NADP+ <=> (-)-Lariciresinol + NADPH + H+ (R10228, EC 1.23.1.4). Catalysed by pinoresinol/lariciresinol reductase: 131646647, 131646649.
(-)-Lariciresinol <=> (-)-Pinoresinol. (-)-Lariciresinol + NADP+ <=> (-)-Pinoresinol + NADPH + H+ (R10227, EC 1.23.1.3). Catalysed by pinoresinol/lariciresinol reductase: 131646647, 131646649.
(2E,6E)-Farnesol <=> 2-trans,6-trans-Farnesal. (2E,6E)-Farnesol + NAD+ <=> 2-trans,6-trans-Farnesal + NADH + H+ (R10412, EC 1.1.1.354). Catalysed by NAD+-dependent farnesol dehydrogenase: 131655332, 131655333.
Very-long-chain (3R)-3-hydroxyacyl-CoA <=> Very-long-chain 3-oxoacyl-CoA. Very-long-chain (3R)-3-hydroxyacyl-CoA + NADP+ <=> Very-long-chain 3-oxoacyl-CoA + NADPH + H+ (R10826, EC 1.1.1.330). Catalysed by 17beta-estradiol 17-dehydrogenase / very-long-chain 3-oxoacyl-CoA reductase: 131605763, 131661497.
Very-long-chain (3R)-3-hydroxyacyl-CoA <=> Very-long-chain trans-2,3-dehydroacyl-CoA. Very-long-chain (3R)-3-hydroxyacyl-CoA <=> Very-long-chain trans-2,3-dehydroacyl-CoA + H2O (R10827, EC 4.2.1.134). Catalysed by very-long-chain (3R)-3-hydroxyacyl-CoA dehydratase: 131649380.
Very-long-chain trans-2,3-dehydroacyl-CoA <=> Very-long-chain acyl-CoA. Very-long-chain acyl-CoA + NADP+ <=> Very-long-chain trans-2,3-dehydroacyl-CoA + NADPH + H+ (R10828, EC 1.3.1.93). Catalysed by very-long-chain enoyl-CoA reductase: 131617875.
Bacteriochlorophyll a <=> Geranylgeranyl bacteriochlorophyllide a. Bacteriochlorophyll a + 3 NADP+ <=> Geranylgeranyl bacteriochlorophyllide a + 3 NADPH + 3 H+ (R11226, EC 1.3.1.111). Catalysed by geranylgeranyl diphosphate/geranylgeranyl-bacteriochlorophyllide a reductase: 131615961, 131635191.
Dihydro-4-coumaroyl-CoA <=> Phloretin. Dihydro-4-coumaroyl-CoA + 3 Malonyl-CoA <=> Phloretin + 4 CoA + 3 CO2 (R12117, EC 2.3.1.74). Catalysed by chalcone synthase: 131603432, 131627141, 131628792, 131652539, 131652541, 131652544, 131661369, 131661371, 131661373, 131661375, 131661377, 131661378, 131661379, 131661380, 131661581, 131662648.
Phloretin <=> Phlorizin. UDP-glucose + Phloretin <=> UDP + Phlorizin (R12088, EC 2.4.1.357). Catalysed by phlorizin synthase: 131659892.
9-Hydroxy-12-oxo-10(E),15(Z)-octadecadienoic acid <=> 9-Hydroxy-12-oxo-15(Z)-octadecenoic acid. 9-Hydroxy-12-oxo-10(E),15(Z)-octadecadienoic acid + NADPH + H+ <=> 9-Hydroxy-12-oxo-15(Z)-octadecenoic acid + NADP+ (R12141, EC 1.3.1.-). Catalysed by chloroplastic oxoene reductase: 131609212, 131640297.
Links (11R)-Carlactonoic acid and (11R)-Methyl carlactonoate. (11R)-Carlactonoic acid + S-Adenosyl-L-methionine <=> (11R)-Methyl carlactonoate + S-Adenosyl-L-homocysteine (R13561, EC 2.1.1.-). Catalysed by carlactonoate methyltransferase: 131651757.
UDP-glucose <=> D-Glucose 1-phosphate. UDP-glucose + H2O <=> UMP + D-Glucose 1-phosphate (R00287, EC 3.6.1.9). Catalysed by ectonucleotide pyrophosphatase/phosphodiesterase family member 1/3: 131594252, 131603778.
UDP-glucose <=> D-Glucose 1-phosphate. UTP + D-Glucose 1-phosphate <=> Diphosphate + UDP-glucose (R00289, EC 2.7.7.9). Catalysed by UTP--glucose-1-phosphate uridylyltransferase: 131620900, 131622087, 131660501, 131662098.
UDP-glucose <=> Amylose. UDP-glucose + Amylose <=> UDP + Amylose (R00292, EC 2.4.1.242). Catalysed by granule-bound starch synthase: 131616504, 131617186, 131636501.
D-Fructose <=> D-Fructose 6-phosphate. ATP + D-Fructose <=> ADP + D-Fructose 6-phosphate (R00760, EC 2.7.1.1, 2.7.1.4). Catalysed by hexokinase: 131594211, 131594283, 131603821, 131618119, 131652507; fructokinase: 131602063, 131612165, 131620926, 131621868, 131624779, 131644261, 131653199.
UDP-glucose <=> Sucrose 6'-phosphate. UDP-glucose + D-Fructose 6-phosphate <=> UDP + Sucrose 6'-phosphate (R00766, EC 2.4.1.14). Catalysed by sucrose-phosphate synthase: 131615849, 131633203, 131639048, 131656772.
Sucrose 6'-phosphate <=> Sucrose. Sucrose 6'-phosphate + H2O <=> Sucrose + Orthophosphate (R00805, EC 3.1.3.24). Catalysed by sucrose-6-phosphatase: 131595882, 131636082, 131644727.
Sucrose <=> D-Fructose. Sucrose + H2O <=> D-Fructose + D-Glucose (R00801, EC 3.2.1.20, 3.2.1.26). Catalysed by alpha-glucosidase: 131595335, 131599801, 131599803, 131599804, 131635967, 131635968, 131660029, 131660050, 131660051; beta-fructofuranosidase: 131593459, 131600557, 131610952, 131616255, 131617981, 131620793, 131621775, 131623349, 131633374, 131637695, 131648257, 131652391.
Sucrose <=> UDP-glucose. UDP-glucose + D-Fructose <=> UDP + Sucrose (R00806, EC 2.4.1.13). Catalysed by sucrose synthase: 131594970, 131610820, 131620908, 131622082, 131628295, 131630023, 131638133, 131638405, 131639843, 131642242, 131643942, 131662093.
UDP-glucose <=> alpha,alpha'-Trehalose 6-phosphate. UDP-glucose + alpha-D-Glucose 6-phosphate <=> UDP + alpha,alpha'-Trehalose 6-phosphate (R02737, EC 2.4.1.15). Catalysed by trehalose 6-phosphate synthase/phosphatase: 131595910, 131602380, 131604022, 131605791, 131620399, 131620519, 131624904, 131628027, 131631956, 131634166, 131642992, 131653377.
alpha,alpha'-Trehalose 6-phosphate <=> alpha,alpha-Trehalose. alpha,alpha'-Trehalose 6-phosphate + H2O <=> alpha,alpha-Trehalose + Orthophosphate (R02778, EC 3.1.3.12). Catalysed by trehalose 6-phosphate phosphatase: 131593461, 131605989, 131607805, 131616835, 131617266, 131622585, 131624121, 131632144, 131634900, 131656199, 131661320; trehalose 6-phosphate synthase/phosphatase: 131595910, 131602380, 131604022, 131605791, 131620399, 131620519, 131624904, 131628027, 131631956, 131634166, 131642992, 131653377.
Links UDP-glucose and UDP-6-sulfoquinovose. UDP-glucose + Sulfite <=> UDP-6-sulfoquinovose + H2O (R05775, EC 3.13.1.1). Catalysed by UDP-sulfoquinovose synthase: 131612398, 131622930.
(S)-3-Methyl-2-oxopentanoic acid + Enzyme N6-(lipoyl)lysine <=> [Dihydrolipoyllysine-residue (2-methylpropanoyl)transferase] S-(2-methylbutanoyl)dihydrolipoyllysine + CO2 (R04225, EC 1.2.4.4). Catalysed by 2-oxoisovalerate dehydrogenase E1 component subunit alpha: 131632589, 131638434, 131645742, 131655508, 131661359; 2-oxoisovalerate dehydrogenase E1 component subunit beta: 131640412.
Prephytoene diphosphate <=> all-trans-Phytoene + Diphosphate (R07270, EC 2.5.1.32). Catalysed by 15-cis-phytoene synthase: 131642942, 131655861.
Enzyme N6-(dihydrolipoyl)lysine + NAD+ <=> Enzyme N6-(lipoyl)lysine + NADH + H+ (R07618, EC 1.8.1.4). Catalysed by dihydrolipoyl dehydrogenase: 131595267, 131630643, 131631046.

[Other genes on the map]
131631970: pyruvate, phosphate dikinase, chloroplastic-like isoform X1 [K01006; EC 2.7.9.1]
131632003: pyruvate, phosphate dikinase 2-like [K01006; EC 2.7.9.1]
131606273: pyruvate decarboxylase 2-like [K01568; EC 4.1.1.1]
131606274: pyruvate decarboxylase 2-like [K01568; EC 4.1.1.1]
131609402: pyruvate decarboxylase 2 [K01568; EC 4.1.1.1]
131609405: pyruvate decarboxylase 2-like [K01568; EC 4.1.1.1]
131611947: LOW QUALITY PROTEIN: pyruvate decarboxylase 2-like [K01568; EC 4.1.1.1]
131635281: pyruvate decarboxylase 1 [K01568; EC 4.1.1.1]
131644896: pyruvate decarboxylase 1-like [K01568; EC 4.1.1.1]
131633998: PHYB activation tagged suppressor 1 [K15639; EC 1.14.-.-]
131660771: cytochrome P450 711A1-like [K20771; EC 1.14.-.-]

[Modules complete in this genome]
Lysine biosynthesis, DAP aminotransferase pathway, aspartate => lysine (M00527)
Jasmonic acid biosynthesis (M00113)
Valine/isoleucine biosynthesis, pyruvate => valine / 2-oxobutanoate => isoleucine (M00019)
Cysteine biosynthesis, serine => cysteine (M00021)
Tryptophan biosynthesis, chorismate => tryptophan (M00023)
Riboflavin biosynthesis, plants and bacteria, GTP => riboflavin/FMN/FAD (M00125)
Ethylene biosynthesis, methionine => ethylene (M00368)
C10-C20 isoprenoid biosynthesis, bacteria (M00364)
C10-C20 isoprenoid biosynthesis, plants (M00366)
Histidine biosynthesis, PRPP => histidine (M00026)
Tyrosine biosynthesis, chorismate => arogenate => tyrosine (M00040)
Flavanone biosynthesis, phenylalanine => naringenin (M00137)
Flavonoid biosynthesis, naringenin => pelargonidin (M00138)
Monolignol biosynthesis, phenylalanine/tyrosine => monolignol (M00039)
Glyoxylate cycle (M00012)
Threonine biosynthesis, aspartate => homoserine => threonine (M00018)
Heme biosynthesis, plants and bacteria, glutamate => heme (M00121)
C5 isoprenoid biosynthesis, mevalonate pathway (M00095)
C5 isoprenoid biosynthesis, non-mevalonate pathway (M00096)
Leucine biosynthesis, 2-oxoisovalerate => 2-oxoisocaproate (M00432)
Phenylalanine biosynthesis, chorismate => arogenate => phenylalanine (M00910)
Gibberellin A12 biosynthesis, plants, GAPP => GA12 (M00927)
Flavanone biosynthesis, p-coumaroyl-CoA => liquiritigenin (M00940)
Phytosterol biosynthesis, squalene 2,3-epoxide => campesterol/sitosterol (M00917)
Phylloquinone biosynthesis, chorismate (+ phytyl-PP) => phylloquinol (M00932)
Isoflavone biosynthesis, liquiritigenin/naringenin => daidzein/genistein (M00941)
Zeaxanthin biosynthesis, lycopene => beta-carotene => zeaxanthin (M01045)

[Related pathways]
Glycolysis / Gluconeogenesis; Citrate cycle (TCA cycle); Pentose phosphate pathway; Ascorbate and aldarate metabolism; Cutin, suberine and wax biosynthesis; Steroid biosynthesis; Ubiquinone and other terpenoid-quinone biosynthesis; Arginine biosynthesis; Purine metabolism; Caffeine metabolism; Alanine, aspartate and glutamate metabolism; Glycine, serine and threonine metabolism; Monobactam biosynthesis; Cysteine and methionine metabolism; Valine, leucine and isoleucine degradation; Valine, leucine and isoleucine biosynthesis; Lysine biosynthesis; Histidine metabolism; Tryptophan metabolism; Phenylalanine, tyrosine and tryptophan biosynthesis; Phosphonate and phosphinate metabolism; Cyanoamino acid metabolism; Starch and sucrose metabolism; Glycerophospholipid metabolism; alpha-Linolenic acid metabolism; Glyoxylate and dicarboxylate metabolism; Butanoate metabolism; Riboflavin metabolism; Pantothenate and CoA biosynthesis; Porphyrin metabolism; Terpenoid backbone biosynthesis; Monoterpenoid biosynthesis; Diterpenoid biosynthesis; Brassinosteroid biosynthesis; Carotenoid biosynthesis; Zeatin biosynthesis; Sesquiterpenoid and triterpenoid biosynthesis; Phenylpropanoid biosynthesis; Flavonoid biosynthesis; Isoflavonoid biosynthesis; Flavone and flavonol biosynthesis; Stilbenoid, diarylheptanoid and gingerol biosynthesis; Isoquinoline alkaloid biosynthesis; Tropane, piperidine and pyridine alkaloid biosynthesis; Betalain biosynthesis; Glucosinolate biosynthesis; Biosynthesis of various plant secondary metabolites
